Path2Models BMID000000141932: Propanoate metabolism
Organism: Rhizobium fredii (strain HH103)
21 reactions and 32 genes.
The model assigns no subsystems; reactions are grouped by the KEGG pathway of their KEGG reaction, so a group may be only a fragment of its pathway. Arrows are two-way because the pipeline did not curate directions.

1. Acetyl-CoA:acetyl-CoA C-acetyltransferase, EC 2.3.1.16, 2.3.1.9
   CoA + acetoacetyl-CoA(4-) <=> 2 acetyl-CoA(4-)  (intracellular)
   Genes: SFHH103_00189 or SFHH103_00563 or SFHH103_03002 or SFHH103_03290

2. malonyl-CoA carboxy-lyase (acetyl-CoA-forming), EC 4.1.1.9
   H(+) + malonyl-CoA(5-) <=> CO(2) + acetyl-CoA(4-)  (intracellular)
   Genes: SFHH103_06483

3. 3-Oxopropanoate:NAD+ oxidoreductase (decarboxylating, CoA-acetylating), EC 1.2.1.-, 1.2.1.18, 1.2.1.27
   CoA + 3-oxopropanoate + NAD(+) <=> NADH(2-) + CO(2) + acetyl-CoA(4-)  (intracellular)
   Genes: SFHH103_00384

4. 3-Oxopropanoate:NADP+ oxidoreductase (decarboxylating, CoA-acetylating), EC 1.2.1.-, 1.2.1.18
   CO(2) + acetyl-CoA(4-) + NADPH <=> CoA + 3-oxopropanoate + NADP(+)  (intracellular)
   Genes: SFHH103_00384

5. L-Alanine:3-oxopropanoate aminotransferase, EC 2.6.1.18
   3-oxopropanoate + L-alanine zwitterion <=> beta-alanine zwitterion + pyruvate  (intracellular)
   Genes: SFHH103_02240 or SFHH103_03445 or SFHH103_05678

6. beta-alanine:2-oxoglutarate aminotransferase, EC 2.6.1.19, 2.6.1.55
   3-oxopropanoate + L-glutamate <=> beta-alanine zwitterion + 2-oxoglutarate  (intracellular)
   Genes: SFHH103_05678 or SFHH103_02240 or SFHH103_03445

7. 3-oxopropanoate:NADP+ oxidoreductase (CoA-malonylating), EC 1.2.1.-, 1.2.1.18, 1.2.1.75
   H(+) + malonyl-CoA(5-) + NADPH <=> CoA + 3-oxopropanoate + NADP(+)  (intracellular)
   Genes: SFHH103_00384

8. Acetyl-CoA:carbon-dioxide ligase (ADP-forming), EC 6.4.1.2
   H(+) + malonyl-CoA(5-) + ADP + phosphate <=> acetyl-CoA(4-) + ATP + bicarbonate  (intracellular)
   Genes: SFHH103_01043 or SFHH103_01044 or SFHH103_02650 or SFHH103_03529 or SFHH103_06775 or SFHH103_06776

9. Propanoyl-CoA:carbon-dioxide ligase (ADP-forming), EC 6.4.1.3
   H(+) + (S)-methylmalonyl-CoA(5-) + ADP + phosphate <=> ATP + bicarbonate + propionyl-CoA(4-)  (intracellular)
   Genes: SFHH103_05138 or SFHH103_05140

10. (S)-Methylmalonate semialdehyde:NAD+ oxidoreductase (CoA-propanoylating), EC 1.2.1.27
   CoA + NAD(+) + (S)-methylmalonate semialdehyde <=> NADH(2-) + CO(2) + propionyl-CoA(4-)  (intracellular)
   Genes: SFHH103_00384

11. 3-Oxopropanoate:NAD+ oxidoreductase (decarboxylating, CoA-acetylating), EC 1.2.1.18
   H(+) + NADH(2-) + (R)-methylmalonyl-CoA(5-) <=> CoA + NAD(+) + (S)-methylmalonate semialdehyde  (intracellular)
   Genes: SFHH103_00384

12. propanoyl-CoA:phosphate propanoyltransferase, EC 2.3.1.8, 2.3.1.n10
   CoA + propanoyl phosphate <=> propionyl-CoA(4-) + phosphate  (intracellular)
   Genes: SFHH103_05682

13. Propionyladenylate:CoA propionyltransferase, EC 6.2.1.1, 6.2.1.17
   H(+) + AMP + propionyl-CoA(4-) <=> CoA + propanoyl-AMP(1-)  (intracellular)
   Genes: SFHH103_03486 or SFHH103_02603 or SFHH103_03481 or SFHH103_04559

14. ATP:propanoate adenylyltransferase, EC 2.8.3.1, 6.2.1.1, 6.2.1.17
   H(+) + ATP + propionate <=> diphosphate(3-) + propanoyl-AMP(1-)  (intracellular)
   Genes: SFHH103_03486 or SFHH103_02603 or SFHH103_03481 or SFHH103_04559

15. 3-Hydroxypropionyl-CoA hydro-lyase, EC 4.2.1.116, 4.2.1.17
   H2O + acryloyl-CoA(4-) <=> 3-hydroxypropanoyl-CoA(4-)  (intracellular)
   Genes: SFHH103_00188 or SFHH103_03967 or SFHH103_05143

16. glycerone-phosphate phosphate-lyase (methylglyoxal-forming), EC 4.2.3.3
   methylglyoxal + phosphate <=> glycerone phosphate  (intracellular)
   Genes: SFHH103_03657

17. ATP:propanoate phosphotransferase, EC 2.7.2.1, 2.7.2.15
   ATP + propionate <=> propanoyl phosphate + ADP  (intracellular)
   Genes: SFHH103_02745 or SFHH103_05681

18. Succinate:CoA ligase (ADP-forming), EC 6.2.1.4, 6.2.1.5
   ADP + phosphate + succinyl-CoA(5-) <=> CoA + succinate(2-) + ATP  (intracellular)
   Genes: SFHH103_03160 or SFHH103_03161

19. Succinate:CoA ligase (GDP-forming), EC 6.2.1.4
   H(+) + CoA + succinate(2-) + GTP <=> GDP(2-) + phosphate + succinyl-CoA(5-)  (intracellular)
   Genes: SFHH103_03160 or SFHH103_03161

20. (R)-Methylmalonyl-CoA CoA-carbonylmutase, EC 5.4.99.2
   succinyl-CoA(5-) <=> (R)-methylmalonyl-CoA(5-)  (intracellular)
   Genes: SFHH103_05137

21. Methylmalonyl-CoA epimerase, EC 5.1.99.1
   (R)-methylmalonyl-CoA(5-) <=> (S)-methylmalonyl-CoA(5-)  (intracellular)
   Genes: SFHH103_01002